Pyruvate metabolism in Helicobacter pylori HUP-B14
Subsystem of 1163743.3 (emmamglass/PATHGENN), a genome-scale metabolic model of Helicobacter pylori HUP-B14. It holds 7 reactions and 8 genes.
The model file names no subsystems; reactions are grouped by the subsystem or pathway that their identifiers have in BiGG, VMH, KEGG or MetaCyc, so a group may be only a fragment of its pathway.
The model names genes by KEGG entries, such as kol:Kole_0583. These are probably homologs, not this organism's own genes.

1. Acylphosphatase (rxn34196_c), EC 3.6.1.7
   Acetylphosphate + H2O -> Phosphate + Acetate + H+  (cytosol)
   Genes: kol:Kole_0583

2. ATP:acetate adenylyltransferase (rxn32413_c), EC 6.2.1.1
   ATP + Acetate -> Acetyl adenylate + PPi  (cytosol)
   Genes: hcn:HPB14_01960 or lok:Loa_02491

3. Acetyl Adenylate:Coa Acetyltransferase (rxn33484_c), EC 6.2.1.1
   CoA + Acetyl adenylate <-> AMP + Acetyl-CoA + H+  (cytosol)
   Genes: hcn:HPB14_01960 or lok:Loa_02491

4. (S)-Malate:(acceptor) oxidoreductase (rxn00935_c), EC 1.1.5.4
   FAD + L-Malate <-> FADH2 + Oxaloacetate  (cytosol)
   Genes: hpb:HELPY_0083

5. Diphosphate:Oxaloacetate Carboxy-Lyase (Transphosphorylating;Phosphoenolpyruvate-Forming) (rxn00252_c), EC 4.1.1.38
   PPi + Oxaloacetate <-> Phosphate + CO2 + Phosphoenolpyruvate  (cytosol)

6. Glyoxalase Ii (rxn33079_c), EC 3.1.2.6
   (R)-S-Lactoylglutathione + H2O <-> D-Lactate + GSH + H+  (cytosol)
   Genes: hcn:HPB14_02600 or crs:FQB35_10115 or roc:HF520_14930

7. ATP:pyruvate, water phosphotransferase (rxn33266_c), EC 2.7.9.2
   H2O + ATP + Pyruvate -> Phosphate + AMP + Phosphoenolpyruvate + 3 H+  (cytosol)
   Genes: hcn:HPB14_00585